One subsystem of Path2Models BMID000000141309, a genome-scale metabolic model of Escherichia coli O157:H7 str. Sakai: 43 reactions and 88 genes.
The model assigns no subsystems; reactions are grouped by the KEGG pathway of their KEGG reaction, so a group may be only a fragment of its pathway. Arrows are two-way because the pipeline did not curate directions.

- CoA + acetoacetyl-CoA(4-) <-> 2 acetyl-CoA(4-) in the intracellular. Acetyl-CoA:acetyl-CoA C-acetyltransferase (EC 2.3.1.16, 2.3.1.9), encoded by ECs3701.
- dihydrolipoylprotein + acetyl-CoA(4-) <-> CoA + [Dihydrolipoyllysine-residue acetyltransferase] S-acetyldihydrolipoyllysine in the intracellular. acetyl-CoA:enzyme N6-(dihydrolipoyl)lysine S-acetyltransferase (EC 2.3.1.12), encoded by ECs0119 or ECs0118 or ECs0120.
- H(+) + [Dihydrolipoyllysine-residue acetyltransferase] S-acetyldihydrolipoyllysine + Thiamine diphosphate <-> 2-Hydroxyethyl-ThPP + Enzyme N6-(lipoyl)lysine in the intracellular. R03270 (EC 1.2.4.1), encoded by ECs0118 or ECs0119 or ECs0120.
- H(+) + H(+) + pyruvate + Thiamine diphosphate <-> CO(2) + 2-Hydroxyethyl-ThPP in the intracellular. pyruvate:thiamin diphosphate acetaldehydetransferase (decarboxylating) (EC 1.2.4.1, 2.2.1.6, 4.1.1.1), encoded by ECs0118 or ECs0081 or ECs0082 or ECs4611 or ECs4612 or ECs4702 or ECs4703 or ECs0119 or ECs0120 or MetaCyc_GJFA_115_MONOMER or MetaCyc_GJFA_954_MONOMER.
- CO(2) + ADP + phosphoenolpyruvate <-> ATP + oxaloacetate in the intracellular. ATP:oxaloacetate carboxy-lyase (transphosphorylating;phosphoenolpyruvate-forming) (EC 4.1.1.49), encoded by ECs4245 or ECs4885 or MetaCyc_GJFA_4215_MONOMER.
- H(+) + NADH(2-) + oxaloacetate <-> NAD(+) + (S)-malate in the intracellular. (S)-malate:NAD+ oxidoreductase (EC 1.1.1.299, 1.1.1.37, 1.1.1.38), encoded by ECs4109 or MetaCyc_GJFA_4072_MONOMER.
- H2O + fumarate(2-) <-> (S)-malate in the intracellular. (S)-malate hydro-lyase (fumarate-forming) (EC 4.2.1.2), encoded by ECs0757 or ECs2317 or ECs2318 or ECs5104 or MetaCyc_GJFA_752_MONOMER or MetaCyc_GJFA_2292_MONOMER or MetaCyc_GJFA_5109_MONOMER or MetaCyc_GJFA_2291_MONOMER.
- NAD(+) + (S)-malate <-> NADH(2-) + CO(2) + pyruvate in the intracellular. (S)-malate:NAD+ oxidoreductase (decarboxylating) (EC 1.1.1.38, 1.1.1.39, 1.1.1.40, 4.1.1.3), encoded by ECs2083 or ECs3325 or MetaCyc_GJFA_2055_MONOMER.
- H(+) + oxaloacetate + phosphate <-> CO(2) + H2O + phosphoenolpyruvate in the intracellular. phosphate:oxaloacetate carboxy-lyase (adding phosphate;phosphoenolpyruvate-forming) (EC 4.1.1.31), encoded by ECs4885 or ECs4245.
- CO(2) + pyruvate + NADPH <-> NADP(+) + (S)-malate in the intracellular. (S)-Malate:NADP+ oxidoreductase(oxaloacetate-decarboxylating) (EC 1.1.1.38, 1.1.1.39, 1.1.1.40, 4.1.1.3), encoded by ECs3325 or MetaCyc_GJFA_2055_MONOMER or MetaCyc_GJFA_3286_MONOMER.
- H(+) + FAD + (S)-malate <-> H(+) + FADH2 + oxaloacetate in the intracellular. (S)-Malate:(acceptor) oxidoreductase (EC 1.1.5.4, 1.1.99.16), encoded by ECs3099.
- pyruvate + (S)-malate <-> (S)-lactate + oxaloacetate in the intracellular. (S)-Lactate:oxaloacetate oxidoreductase (EC 1.1.99.7), encoded by ECs4483.
- H2O + (S)-lactaldehyde + NAD(+) <-> 2 H(+) + NADH(2-) + (S)-lactate in the intracellular. (S)-lactaldehyde:NAD+ oxidoreductase (EC 1.2.1.-, 1.2.1.21, 1.2.1.22), encoded by ECs2021.
- 2 H(+) + pyruvate + 2 ferrocytochrome c <-> (S)-lactate + 2 ferricytochrome c in the intracellular. (S)-Lactate:ferricytochrome-c 2-oxidoreductase (EC 1.1.2.3), encoded by ECs4483.
- H(+) + NADH(2-) + pyruvate <-> (S)-lactate + NAD(+) in the intracellular. (S)-Lactate:NAD+ oxidoreductase (EC 1.1.1.27), encoded by ECs4483 or MetaCyc_GJFA_4072_MONOMER.
- H(+) + NADH(2-) + Enzyme N6-(lipoyl)lysine <-> dihydrolipoylprotein + NAD(+) in the intracellular. enzyme N6-(dihydrolipoyl)lysine:NAD+ oxidoreductase (EC 1.8.1.4), encoded by ECs0120 or ECs0751 or ECs0752 or ECs0118 or ECs0119.
- H(+) + NADH(2-) + acetyl-CoA(4-) <-> CoA + acetaldehyde + NAD(+) in the intracellular. acetaldehyde:NAD+ oxidoreductase (CoA-acetylating) (EC 1.2.1.10), encoded by ECs0406 or ECs1741 or ECs3317 or MetaCyc_GJFA_1992_MONOMER or MetaCyc_GJFA_4431_MONOMER or MetaCyc_GJFA_400_MONOMER.
- H2O + acetaldehyde + NAD(+) <-> 2 H(+) + NADH(2-) + acetate in the intracellular. Acetaldehyde:NAD+ oxidoreductase (EC 1.17.1.4, 1.2.1.18, 1.2.1.19, 1.2.1.21, 1.2.1.22, 1.2.1.24, 1.2.1.28, 1.2.1.3, 1.2.1.31, 1.2.1.32, 1.2.1.36, 1.2.1.39, 1.2.1.41, 1.2.1.46, 1.2.1.47, 1.2.1.48, 1.2.1.5, 1.2.1.69, 1.2.1.8, 1.5.1.12), encoded by MetaCyc_GJFA_1992_MONOMER or MetaCyc_GJFA_4431_MONOMER.
- acetyl phosphate(2-) + ADP <-> acetate + ATP in the intracellular. ATP:acetate phosphotransferase (EC 2.7.2.1, 2.7.2.15), encoded by ECs3180 or MetaCyc_GJFA_3133_MONOMER.
- H2O + pyruvate + Ubiquinone <-> CO(2) + acetate + Ubiquinol in the intracellular. pyruvate:ubiquinone oxidoreductase (EC 1.2.5.1), encoded by ECs0957.
- H(+) + acetate + ATP <-> diphosphate(3-) + acetyl AMP in the intracellular. ATP:acetate adenylyltransferase (EC 6.2.1.1), encoded by ECs5051.
- H(+) + AMP + acetyl-CoA(4-) <-> CoA + acetyl AMP in the intracellular. acetyl adenylate:CoA acetyltransferase (EC 6.2.1.1), encoded by ECs5051.
- acetyl phosphate(2-) + phosphate <-> diphosphate(3-) + acetate in the intracellular. diphosphate:acetate phosphotransferase (EC 2.7.2.12), encoded by ECs3180.
- H2O + acetyl phosphate(2-) <-> H(+) + acetate + phosphate in the intracellular. Acetyl phosphate phosphohydrolase (EC 3.6.1.7), encoded by ECs1052.
- CoA + acetate + ATP <-> acetyl-CoA(4-) + ADP + phosphate in the intracellular. Acetate:CoA ligase (ADP-forming) (EC 6.2.1.13), encoded by ECs5051.
- H2O + acetyl-CoA(4-) + 3-methyl-2-oxobutanoate <-> H(+) + CoA + (2S)-2-isopropylmalate(2-) in the intracellular. acetyl-CoA:3-methyl-2-oxobutanoate C-acetyltransferase (thioester-hydrolysing, carboxymethyl-forming) (EC 2.3.3.13, 4.1.3.12), encoded by ECs0078 or MetaCyc_GJFA_77_MONOMER.
- CoA + acetyl phosphate(2-) <-> acetyl-CoA(4-) + phosphate in the intracellular. acetyl-CoA:phosphate acetyltransferase (EC 2.3.1.8), encoded by ECs3181 or ECs3320 or MetaCyc_GJFA_3281_MONOMER or MetaCyc_GJFA_3134_MONOMER.
- CoA + pyruvate <-> acetyl-CoA(4-) + formate in the intracellular. Acetyl-CoA:formate C-acetyltransferase (EC 1.97.1.4, 2.3.1.54), encoded by ECs0986 or ECs3994 or ECs4880 or ECs0118 or ECs0119 or ECs0120 or MetaCyc_GJFA_984_MONOMER or MetaCyc_GJFA_3954_MONOMER or MetaCyc_GJFA_4870_MONOMER.
- H2O + acetyl-CoA(4-) + glyoxylate <-> H(+) + CoA + (S)-malate in the intracellular. acetyl-CoA:glyoxylate C-acetyltransferase (thioester-hydrolysing, carboxymethyl-forming) (EC 2.3.3.9, 4.1.3.2), encoded by ECs4932 or MetaCyc_GJFA_4936_MONOMER.
- H(+) + oxaloacetate + NADPH <-> NADP(+) + (S)-malate in the intracellular. (S)-malate:NADP+ oxidoreductase (EC 1.1.1.299, 1.1.1.82), encoded by ECs4109 or MetaCyc_GJFA_2055_MONOMER.
- H(+) + malonyl-CoA(5-) + ADP + phosphate <-> acetyl-CoA(4-) + ATP + bicarbonate in the intracellular. Acetyl-CoA:carbon-dioxide ligase (ADP-forming) (EC 6.4.1.2), encoded by ECs0187 or ECs3200 or ECs4127 or ECs4128.
- H(+) + CO(2) + reduced ferredoxin + acetyl-CoA(4-) <-> CoA + oxidized ferredoxin + pyruvate in the intracellular. pyruvate:ferredoxin 2-oxidoreductase (CoA-acetylating) (EC 1.2.7.-, 1.2.7.1), encoded by ECs0118 or ECs0119 or ECs0120 or ECs0986 or ECs3994 or ECs4880 or ECs2000.
- pyruvate + ATP <-> H(+) + ADP + phosphoenolpyruvate in the intracellular. ATP:pyruvate 2-O-phosphotransferase (EC 2.7.1.40), encoded by ECs2383 or ECs2564 or ECs3380 or ECs2409 or MetaCyc_GJFA_2356_MONOMER or MetaCyc_GJFA_2538_MONOMER.
- H2O + pyruvate + ATP <-> 2 H(+) + AMP + phosphoenolpyruvate + phosphate in the intracellular. ATP:pyruvate,water phosphotransferase (EC 2.7.9.2), encoded by ECs2409 or ECs2383 or ECs2564 or MetaCyc_GJFA_2382_MONOMER.
- pyruvate + ribonucleoside triphosphate <-> ribonucleoside diphosphate + phosphoenolpyruvate in the intracellular. NTP:pyruvate O2-phosphotransferase (EC 2.7.1.40), encoded by ECs2383 or ECs2564 or ECs2409.
- H(+) + oxaloacetate + GTP <-> CO(2) + GDP(2-) + phosphoenolpyruvate in the intracellular. GTP:oxaloacetate carboxy-lyase (adding GTP;phosphoenolpyruvate-forming) (EC 4.1.1.32), encoded by ECs4245 or ECs4885.
- H(+) + CO(2) + phosphoenolpyruvate + IDP <-> ITP(3-) + oxaloacetate in the intracellular. ITP:oxaloacetate carboxy-lyase (adding ITP; phosphoenolpyruvate-forming) (EC 4.1.1.32, 4.1.1.49), encoded by ECs4245 or ECs4885.
- H2O + methylglyoxal + NAD(+) <-> 2 H(+) + NADH(2-) + pyruvate in the intracellular. pyruvaldehyde:NAD+ oxidoreductase (EC 1.2.1.22, 1.2.1.23, 1.2.1.8), encoded by ECs2021.
- H(+) + NADH(2-) + pyruvate <-> (R)-lactate + NAD(+) in the intracellular. (R)-Lactate:NAD+ oxidoreductase (EC 1.1.1.28), encoded by ECs2002 or ECs3020 or MetaCyc_GJFA_1973_MONOMER or MetaCyc_GJFA_2969_MONOMER.
- H(+) + (R)-lactate + glutathione <-> (R)-S-lactoylglutathionate(1-) + H2O in the intracellular. (R)-S-Lactoylglutathione hydrolase (EC 3.1.2.6), encoded by ECs0208 or MetaCyc_GJFA_213_MONOMER.
- methylglyoxal + glutathione <-> (R)-S-lactoylglutathionate(1-) in the intracellular. (R)-S-Lactoylglutathione methylglyoxal-lyase (isomerizing) (EC 4.4.1.5), encoded by ECs2360 or MetaCyc_GJFA_2331_MONOMER.
- H(+) + NADH(2-) + methylglyoxal <-> NAD(+) + (R)-lactaldehyde in the intracellular. (R)-Lactaldehyde:NAD+ oxidoreductase (EC 1.1.1.21, 1.1.1.78, 1.1.1.79), encoded by ECs1410.
- succinate(2-) + Ubiquinone <-> Ubiquinol + fumarate(2-) in the intracellular. Succinate:ubiquinone oxidoreductase (EC 1.3.5.1), encoded by ECs0746 or ECs0747 or ECs0748 or ECs0749 or ECs5132 or ECs5133 or ECs5134 or ECs5135.

Genes: ECs0118, ECs0081, ECs0082, ECs4611, ECs4612, ECs4702, ECs4703, ECs0119, ECs0120, MetaCyc_GJFA_115_MONOMER, MetaCyc_GJFA_954_MONOMER, ECs2383, ECs2564, ECs3380, ECs2409, MetaCyc_GJFA_2356_MONOMER, MetaCyc_GJFA_2538_MONOMER, ECs0751, ECs0752, ECs4245, ECs4885, MetaCyc_GJFA_4215_MONOMER, ECs0757, ECs2317, ECs2318, ECs5104, MetaCyc_GJFA_752_MONOMER, MetaCyc_GJFA_2292_MONOMER, MetaCyc_GJFA_5109_MONOMER, MetaCyc_GJFA_2291_MONOMER, ECs4109, MetaCyc_GJFA_4072_MONOMER, ECs3701, ECs0078, MetaCyc_GJFA_77_MONOMER, ECs0406, ECs1741, ECs3317, MetaCyc_GJFA_1992_MONOMER, MetaCyc_GJFA_4431_MONOMER, MetaCyc_GJFA_400_MONOMER, ECs3181, ECs3320, MetaCyc_GJFA_3281_MONOMER, MetaCyc_GJFA_3134_MONOMER, ECs3180, MetaCyc_GJFA_3133_MONOMER, MetaCyc_GJFA_2382_MONOMER, ECs2021, ECs2360, MetaCyc_GJFA_2331_MONOMER, ECs2002, ECs3020, MetaCyc_GJFA_1973_MONOMER, MetaCyc_GJFA_2969_MONOMER, ECs0208, MetaCyc_GJFA_213_MONOMER, ECs2083, ECs3325, MetaCyc_GJFA_2055_MONOMER, ECs0986, ECs3994, ECs4880, MetaCyc_GJFA_984_MONOMER, MetaCyc_GJFA_3954_MONOMER, MetaCyc_GJFA_4870_MONOMER, MetaCyc_GJFA_3286_MONOMER, ECs3099, ECs4932, MetaCyc_GJFA_4936_MONOMER, ECs4483, ECs0957, ECs5051, ECs0187, ECs3200, ECs4127, ECs4128, ECs1410, ECs1052, ECs2000, ECs0746, ECs0747, ECs0748, ECs0749, ECs5132, ECs5133, ECs5134, ECs5135

Subsystem: Pyruvate metabolism